A KEGG organism pathway
Organism: Phaeobacter inhibens DSM 17395 (Prokaryotes > Bacteria > Alphaproteobacteria > Phaeobacter)
Derived from the reference map by orthology, which does not show that the pathway is active here.

Reaction sequence 1:
1) Pyruvate => (S)-2-Acetolactate. (S)-2-Acetolactate + CO2 <=> 2 Pyruvate (R00226, EC 2.2.1.6). Catalysed by acetolactate synthase I/II/III large subunit: PGA1_262p02320, budB (PGA1_c12350), ilvI1 (PGA1_c19360), ilvI2 (PGA1_c20210); acetolactate synthase I/III small subunit: ilvH (PGA1_c20220).
2) (S)-2-Acetolactate <=> 3-Hydroxy-3-methyl-2-oxobutanoic acid (R05071, EC 1.1.1.86). Catalysed by ketol-acid reductoisomerase: ilvC (PGA1_c06580).
3) 3-Hydroxy-3-methyl-2-oxobutanoic acid => (R)-2,3-Dihydroxy-3-methylbutanoate. (R)-2,3-Dihydroxy-3-methylbutanoate + NADP+ <=> 3-Hydroxy-3-methyl-2-oxobutanoic acid + NADPH + H+ (R04440, EC 1.1.1.86). Catalysed by ketol-acid reductoisomerase: ilvC.
* Alternative to steps 2-3: (S)-2-Acetolactate => (R)-2,3-Dihydroxy-3-methylbutanoate. (R)-2,3-Dihydroxy-3-methylbutanoate + NADP+ <=> (S)-2-Acetolactate + NADPH + H+ (R04439, EC 1.1.1.86). Catalysed by ketol-acid reductoisomerase: ilvC.
4) (R)-2,3-Dihydroxy-3-methylbutanoate => 3-Methyl-2-oxobutanoic acid. (R)-2,3-Dihydroxy-3-methylbutanoate <=> 3-Methyl-2-oxobutanoic acid + H2O (R04441, EC 4.2.1.9). Catalysed by dihydroxy-acid dehydratase: livD (PGA1_c29490).
5) 3-Methyl-2-oxobutanoic acid <=> L-Valine. L-Valine + 2-Oxoglutarate <=> 3-Methyl-2-oxobutanoic acid + L-Glutamate (R01214, EC 2.6.1.42). Catalysed by branched-chain amino acid aminotransferase: PGA1_c04020, ilvE (PGA1_c34110), PGA1_c34960.
6) New starting compound: 2-Oxobutanoate => (S)-2-Aceto-2-hydroxybutanoate. Pyruvate + 2-Oxobutanoate <=> (S)-2-Aceto-2-hydroxybutanoate + CO2 (R08648, EC 2.2.1.6). Catalysed by acetolactate synthase I/II/III large subunit: PGA1_262p02320, budB, ilvI1, ilvI2; acetolactate synthase I/III small subunit: ilvH.
7) (S)-2-Aceto-2-hydroxybutanoate <=> (R)-3-Hydroxy-3-methyl-2-oxopentanoate (R05069, EC 1.1.1.86). Catalysed by ketol-acid reductoisomerase: ilvC.
8) (R)-3-Hydroxy-3-methyl-2-oxopentanoate => (R)-2,3-Dihydroxy-3-methylpentanoate. (R)-2,3-Dihydroxy-3-methylpentanoate + NADP+ <=> (R)-3-Hydroxy-3-methyl-2-oxopentanoate + NADPH + H+ (R05068, EC 1.1.1.86). Catalysed by ketol-acid reductoisomerase: ilvC.
9) (R)-2,3-Dihydroxy-3-methylpentanoate => (S)-3-Methyl-2-oxopentanoic acid. (R)-2,3-Dihydroxy-3-methylpentanoate <=> (S)-3-Methyl-2-oxopentanoic acid + H2O (R05070, EC 4.2.1.9). Catalysed by dihydroxy-acid dehydratase: livD.
10) (S)-3-Methyl-2-oxopentanoic acid <=> L-Isoleucine. L-Isoleucine + 2-Oxoglutarate <=> (S)-3-Methyl-2-oxopentanoic acid + L-Glutamate (R02199, EC 2.6.1.42). Catalysed by branched-chain amino acid aminotransferase: PGA1_c04020, ilvE, PGA1_c34960.

Reaction sequence 2:
1) L-Aspartate => 4-Phospho-L-aspartate. ATP + L-Aspartate <=> ADP + 4-Phospho-L-aspartate (R00480, EC 2.7.2.4). Catalysed by aspartate kinase: lysC (PGA1_c23510).
2) 4-Phospho-L-aspartate => L-Aspartate 4-semialdehyde. L-Aspartate 4-semialdehyde + Orthophosphate + NADP+ <=> 4-Phospho-L-aspartate + NADPH + H+ (R02291, EC 1.2.1.11). Catalysed by aspartate-semialdehyde dehydrogenase: asd (PGA1_c31480).
3) L-Aspartate 4-semialdehyde => (2S,4S)-4-Hydroxy-2,3,4,5-tetrahydrodipicolinate. L-Aspartate 4-semialdehyde + Pyruvate <=> (2S,4S)-4-Hydroxy-2,3,4,5-tetrahydrodipicolinate + H2O (R10147, EC 4.3.3.7). Catalysed by 4-hydroxy-tetrahydrodipicolinate synthase: dapA (PGA1_c28930).
4) (2S,4S)-4-Hydroxy-2,3,4,5-tetrahydrodipicolinate => 2,3,4,5-Tetrahydrodipicolinate. 2,3,4,5-Tetrahydrodipicolinate + NAD+ + H2O <=> (2S,4S)-4-Hydroxy-2,3,4,5-tetrahydrodipicolinate + NADH + H+ (R04198, EC 1.17.1.8). Catalysed by 4-hydroxy-tetrahydrodipicolinate reductase: dapB (PGA1_c32920). Alternatively: 2,3,4,5-Tetrahydrodipicolinate + NADP+ + H2O <=> (2S,4S)-4-Hydroxy-2,3,4,5-tetrahydrodipicolinate + NADPH + H+ (R04199, EC 1.17.1.8). Catalysed by 4-hydroxy-tetrahydrodipicolinate reductase: dapB.
5) 2,3,4,5-Tetrahydrodipicolinate => N-Succinyl-2-L-amino-6-oxoheptanedioate. Succinyl-CoA + 2,3,4,5-Tetrahydrodipicolinate + H2O <=> CoA + N-Succinyl-2-L-amino-6-oxoheptanedioate (R04365, EC 2.3.1.117). Catalysed by 2,3,4,5-tetrahydropyridine-2,6-dicarboxylate N-succinyltransferase: dapD (PGA1_c36310).
6) N-Succinyl-2-L-amino-6-oxoheptanedioate => N-Succinyl-LL-2,6-diaminoheptanedioate. N-Succinyl-LL-2,6-diaminoheptanedioate + 2-Oxoglutarate <=> N-Succinyl-2-L-amino-6-oxoheptanedioate + L-Glutamate (R04475, EC 2.6.1.17). Catalysed by acetylornithine/N-succinyldiaminopimelate aminotransferase: argD (PGA1_c24230).
7) N-Succinyl-LL-2,6-diaminoheptanedioate => LL-2,6-Diaminoheptanedioate. N-Succinyl-LL-2,6-diaminoheptanedioate + H2O <=> Succinate + LL-2,6-Diaminoheptanedioate (R02734, EC 3.5.1.18). Catalysed by succinyl-diaminopimelate desuccinylase: dapE (PGA1_c36420).
8) LL-2,6-Diaminoheptanedioate <=> meso-2,6-Diaminoheptanedioate (R02735, EC 5.1.1.7). Catalysed by diaminopimelate epimerase: dapF (PGA1_c33950).
9) meso-2,6-Diaminoheptanedioate => L-Lysine. meso-2,6-Diaminoheptanedioate <=> L-Lysine + CO2 (R00451, EC 4.1.1.20). Catalysed by diaminopimelate decarboxylase: lysA (PGA1_c03470), PGA1_c13710.

Reaction sequence 3:
1) Phosphoenolpyruvate + D-Erythrose 4-phosphate => 2-Dehydro-3-deoxy-D-arabino-heptonate 7-phosphate. Phosphoenolpyruvate + D-Erythrose 4-phosphate + H2O <=> 2-Dehydro-3-deoxy-D-arabino-heptonate 7-phosphate + Orthophosphate (R01826, EC 2.5.1.54). Catalysed by 3-deoxy-7-phosphoheptulonate synthase: aroH (PGA1_c15860).
2) 2-Dehydro-3-deoxy-D-arabino-heptonate 7-phosphate => 3-Dehydroquinate. 2-Dehydro-3-deoxy-D-arabino-heptonate 7-phosphate <=> 3-Dehydroquinate + Orthophosphate (R03083, EC 4.2.3.4). Catalysed by 3-dehydroquinate synthase: aroB (PGA1_c14100).
3) 3-Dehydroquinate => 3-Dehydroshikimate. 3-Dehydroquinate <=> 3-Dehydroshikimate + H2O (R03084, EC 4.2.1.10). Catalysed by 3-dehydroquinate dehydratase II: aroQ (PGA1_c15600).
4) 3-Dehydroshikimate => Shikimate. Shikimate + NADP+ <=> 3-Dehydroshikimate + NADPH + H+ (R02413, EC 1.1.1.25). Catalysed by shikimate dehydrogenase: aroE (PGA1_c35150).
5) Shikimate => Shikimate 3-phosphate. ATP + Shikimate <=> ADP + Shikimate 3-phosphate (R02412, EC 2.7.1.71). Catalysed by shikimate kinase: aroK (PGA1_c14090).
6) Shikimate 3-phosphate => 5-O-(1-Carboxyvinyl)-3-phosphoshikimate. Phosphoenolpyruvate + Shikimate 3-phosphate <=> Orthophosphate + 5-O-(1-Carboxyvinyl)-3-phosphoshikimate (R03460, EC 2.5.1.19). Catalysed by 3-phosphoshikimate 1-carboxyvinyltransferase: aroA (PGA1_c04810).
7) 5-O-(1-Carboxyvinyl)-3-phosphoshikimate => Chorismate. 5-O-(1-Carboxyvinyl)-3-phosphoshikimate <=> Chorismate + Orthophosphate (R01714, EC 4.2.3.5). Catalysed by chorismate synthase: aroC (PGA1_c34060).

Reaction sequence 4:
1) Chorismate => Anthranilate. Chorismate + Ammonia <=> Anthranilate + Pyruvate + H2O (R00985, EC 4.1.3.27). Catalysed by anthranilate synthase component I: trpE (PGA1_c16860); anthranilate synthase component II: trpG (PGA1_c16880). Alternatively: Chorismate + L-Glutamine <=> Anthranilate + Pyruvate + L-Glutamate (R00986, EC 4.1.3.27). Catalysed by anthranilate synthase component I: trpE; anthranilate synthase component II: trpG.
2) Anthranilate => N-(5-Phospho-D-ribosyl)anthranilate. N-(5-Phospho-D-ribosyl)anthranilate + Diphosphate <=> Anthranilate + 5-Phospho-alpha-D-ribose 1-diphosphate (R01073, EC 2.4.2.18). Catalysed by anthranilate phosphoribosyltransferase: trpD (PGA1_c16890).
3) N-(5-Phospho-D-ribosyl)anthranilate <=> 1-(2-Carboxyphenylamino)-1-deoxy-D-ribulose 5-phosphate (R03509, EC 5.3.1.24). Catalysed by phosphoribosylanthranilate isomerase: trpF (PGA1_c04860).
4) 1-(2-Carboxyphenylamino)-1-deoxy-D-ribulose 5-phosphate => Indoleglycerol phosphate. 1-(2-Carboxyphenylamino)-1-deoxy-D-ribulose 5-phosphate <=> Indoleglycerol phosphate + CO2 + H2O (R03508, EC 4.1.1.48). Catalysed by indole-3-glycerol phosphate synthase: trpC (PGA1_c16910).
5) Indoleglycerol phosphate => L-Tryptophan. L-Serine + Indoleglycerol phosphate <=> L-Tryptophan + D-Glyceraldehyde 3-phosphate + H2O (R02722, EC 4.2.1.20). Catalysed by tryptophan synthase alpha chain: trpA (PGA1_c04930); tryptophan synthase beta chain: trpB (PGA1_c04870).

Reaction sequence 5:
1) L-Glutamate => N-Acetyl-L-glutamate. Acetyl-CoA + L-Glutamate <=> CoA + N-Acetyl-L-glutamate (R00259, EC 2.3.1.1). Catalysed by glutamate N-acetyltransferase / amino-acid N-acetyltransferase: argJ (PGA1_c34600).
2) N-Acetyl-L-glutamate => N-Acetyl-L-glutamate 5-phosphate. ATP + N-Acetyl-L-glutamate <=> ADP + N-Acetyl-L-glutamate 5-phosphate (R02649, EC 2.7.2.8). Catalysed by acetylglutamate kinase: argB (PGA1_c02050).
3) N-Acetyl-L-glutamate 5-phosphate => N-Acetyl-L-glutamate 5-semialdehyde. N-Acetyl-L-glutamate 5-semialdehyde + Orthophosphate + NADP+ <=> N-Acetyl-L-glutamate 5-phosphate + NADPH + H+ (R03443, EC 1.2.1.38). Catalysed by N-acetyl-gamma-glutamyl-phosphate reductase: argC (PGA1_c17050).
4) N-Acetyl-L-glutamate 5-semialdehyde => N-Acetylornithine. N-Acetylornithine + 2-Oxoglutarate <=> N-Acetyl-L-glutamate 5-semialdehyde + L-Glutamate (R02283, EC 2.6.1.11). Catalysed by acetylornithine/N-succinyldiaminopimelate aminotransferase: argD.
5) N-Acetylornithine => L-Ornithine. N-Acetylornithine + H2O <=> Acetate + L-Ornithine (R00669, EC 3.5.1.16). Catalysed by acetylornithine deacetylase: argE1 (PGA1_c07830), argE2 (PGA1_c10140). Alternatively: N-Acetylornithine + L-Glutamate <=> L-Ornithine + N-Acetyl-L-glutamate (R02282, EC 2.3.1.35). Catalysed by glutamate N-acetyltransferase / amino-acid N-acetyltransferase: argJ.

Reaction sequence 6:
1) Glycerone phosphate <=> D-Glyceraldehyde 3-phosphate. D-Glyceraldehyde 3-phosphate <=> Glycerone phosphate (R01015, EC 5.3.1.1). Catalysed by triosephosphate isomerase (TIM): tpiA (PGA1_c20650).
2) D-Glyceraldehyde 3-phosphate <=> 3-Phospho-D-glyceroyl phosphate. D-Glyceraldehyde 3-phosphate + Orthophosphate + NAD+ <=> 3-Phospho-D-glyceroyl phosphate + NADH + H+ (R01061, EC 1.2.1.12). Catalysed by glyceraldehyde 3-phosphate dehydrogenase (phosphorylating): gapA (PGA1_c05510), gapB (PGA1_c17250), gap (PGA1_c27490).
3) 3-Phospho-D-glyceroyl phosphate <=> 3-Phospho-D-glycerate. ATP + 3-Phospho-D-glycerate <=> ADP + 3-Phospho-D-glyceroyl phosphate (R01512, EC 2.7.2.3). Catalysed by phosphoglycerate kinase: pgk (PGA1_c17530).
4) 3-Phospho-D-glycerate <=> 2-Phospho-D-glycerate. 2-Phospho-D-glycerate <=> 3-Phospho-D-glycerate (R01518, EC 5.4.2.12). Catalysed by 2,3-bisphosphoglycerate-independent phosphoglycerate mutase: gpmI (PGA1_c02770).
5) 2-Phospho-D-glycerate <=> Phosphoenolpyruvate. 2-Phospho-D-glycerate <=> Phosphoenolpyruvate + H2O (R00658, EC 4.2.1.11). Catalysed by enolase 1/2/3: eno (PGA1_c11420).
6) Phosphoenolpyruvate => Pyruvate. ATP + Pyruvate <=> ADP + Phosphoenolpyruvate (R00200, EC 2.7.1.40). Catalysed by pyruvate kinase: pykA (PGA1_c06970).

Reaction sequence 7:
1) D-Fructose 6-phosphate + D-Glyceraldehyde 3-phosphate <=> D-Erythrose 4-phosphate + D-Xylulose 5-phosphate (R01067, EC 2.2.1.1). Catalysed by transketolase: tktA (PGA1_c17230).
2) D-Erythrose 4-phosphate + D-Fructose 6-phosphate <=> Sedoheptulose 7-phosphate + D-Glyceraldehyde 3-phosphate. Sedoheptulose 7-phosphate + D-Glyceraldehyde 3-phosphate <=> D-Erythrose 4-phosphate + D-Fructose 6-phosphate (R08575, EC 2.2.1.2). Catalysed by transaldolase: tal (PGA1_c05780).
3) Sedoheptulose 7-phosphate + D-Glyceraldehyde 3-phosphate <=> D-Ribose 5-phosphate + D-Xylulose 5-phosphate (R01641, EC 2.2.1.1). Catalysed by transketolase: tktA.
4) D-Xylulose 5-phosphate <=> D-Ribulose 5-phosphate. D-Ribulose 5-phosphate <=> D-Xylulose 5-phosphate (R01529, EC 5.1.3.1). Catalysed by ribulose-phosphate 3-epimerase: rpe (PGA1_c04170).
5) D-Ribulose 5-phosphate <=> D-Ribose 5-phosphate. D-Ribose 5-phosphate <=> D-Ribulose 5-phosphate (R01056, EC 5.3.1.6). Catalysed by ribose 5-phosphate isomerase A: rpiA (PGA1_c23740); ribose 5-phosphate isomerase B: rpiB (PGA1_c10730).

Reaction sequence 8:
1) 3-Phospho-D-glycerate <=> 3-Phosphonooxypyruvate. 3-Phospho-D-glycerate + NAD+ <=> 3-Phosphonooxypyruvate + NADH + H+ (R01513, EC 1.1.1.95). Catalysed by D-3-phosphoglycerate dehydrogenase / 2-oxoglutarate reductase: serA (PGA1_c36140).
2) 3-Phosphonooxypyruvate <=> O-Phospho-L-serine. O-Phospho-L-serine + 2-Oxoglutarate <=> 3-Phosphonooxypyruvate + L-Glutamate (R04173, EC 2.6.1.52). Catalysed by phosphoserine aminotransferase: serC (PGA1_c36150).
3) O-Phospho-L-serine => L-Serine. O-Phospho-L-serine + H2O <=> L-Serine + Orthophosphate (R00582, EC 3.1.3.3). Catalysed by phosphoserine phosphatase: serB (PGA1_c36160).

Reaction sequence 9:
1) Oxaloacetate + Acetyl-CoA => Citrate. Citrate + CoA <=> Acetyl-CoA + H2O + Oxaloacetate (R00351, EC 2.3.3.1, 2.3.3.5). Catalysed by citrate synthase: gltA1 (PGA1_c16970); 2-methylcitrate synthase: gltA2 (PGA1_c28860).
2) Citrate => Isocitrate. Citrate <=> cis-Aconitate + H2O (R01325, EC 4.2.1.3). Catalysed by aconitate hydratase A / 2-methylisocitrate dehydratase: acnA (PGA1_c18830). Then: Isocitrate <=> cis-Aconitate + H2O (R01900, EC 4.2.1.3). Catalysed by aconitate hydratase A / 2-methylisocitrate dehydratase: acnA. Alternatively: Citrate <=> Isocitrate (R01324, EC 4.2.1.3). Catalysed by aconitate hydratase A / 2-methylisocitrate dehydratase: acnA.
3) Isocitrate => 2-Oxoglutarate. Isocitrate + NADP+ <=> Oxalosuccinate + NADPH + H+ (R01899, EC 1.1.1.42). Catalysed by isocitrate dehydrogenase: icd (PGA1_c28340). Then: Oxalosuccinate <=> 2-Oxoglutarate + CO2 (R00268, EC 1.1.1.42). Catalysed by isocitrate dehydrogenase: icd. Alternatively: Isocitrate + NADP+ <=> 2-Oxoglutarate + CO2 + NADPH + H+ (R00267, EC 1.1.1.42). Catalysed by isocitrate dehydrogenase: icd.

Reaction sequence 10:
1) L-Glutamate => L-Glutamyl 5-phosphate. ATP + L-Glutamate <=> ADP + L-Glutamyl 5-phosphate (R00239, EC 2.7.2.11). Catalysed by glutamate 5-kinase: proB (PGA1_c15510).
2) L-Glutamyl 5-phosphate => L-Glutamate 5-semialdehyde. L-Glutamate 5-semialdehyde + Orthophosphate + NADP+ <=> L-Glutamyl 5-phosphate + NADPH + H+ (R03313, EC 1.2.1.41). Catalysed by glutamate-5-semialdehyde dehydrogenase: proA (PGA1_c15520).
3) L-Glutamate 5-semialdehyde => (S)-1-Pyrroline-5-carboxylate. L-Glutamate 5-semialdehyde <=> (S)-1-Pyrroline-5-carboxylate + H2O (R03314). Non-enzymatic.
4) (S)-1-Pyrroline-5-carboxylate => L-Proline. L-Proline + NADP+ <=> (S)-1-Pyrroline-5-carboxylate + NADPH + H+ (R01251, EC 1.5.1.2). Catalysed by pyrroline-5-carboxylate reductase: proC (PGA1_c24700).

Reaction sequence 11:
1) Carbamoyl phosphate + L-Ornithine => L-Citrulline. Carbamoyl phosphate + L-Ornithine <=> Orthophosphate + L-Citrulline (R01398, EC 2.1.3.3). Catalysed by ornithine carbamoyltransferase: argF (PGA1_c24220).
2) L-Citrulline + L-Aspartate => N-(L-Arginino)succinate. ATP + L-Citrulline + L-Aspartate <=> AMP + Diphosphate + N-(L-Arginino)succinate (R01954, EC 6.3.4.5). Catalysed by argininosuccinate synthase: argG (PGA1_c34920).
3) N-(L-Arginino)succinate => L-Arginine + Fumarate. N-(L-Arginino)succinate <=> Fumarate + L-Arginine (R01086, EC 4.3.2.1). Catalysed by argininosuccinate lyase: argH (PGA1_c03450).

Reaction sequence 12:
1) L-Serine => O-Acetyl-L-serine. L-Serine + Acetyl-CoA <=> O-Acetyl-L-serine + CoA (R00586, EC 2.3.1.30). Catalysed by serine O-acetyltransferase: PGA1_c17600, cysE (PGA1_c17690).
2) O-Acetyl-L-serine + Hydrogen sulfide => L-Cysteine. O-Acetyl-L-serine + Hydrogen sulfide <=> L-Cysteine + Acetate (R00897, EC 2.5.1.47). Catalysed by cysteine synthase: cysK (PGA1_c13950).

Reaction sequence 13 (genes listed for only part of it):
1) L-Aspartate => 4-Phospho-L-aspartate. Reaction R00480 (lysC), as in step 1 of reaction sequence 2.
2) 4-Phospho-L-aspartate => L-Aspartate 4-semialdehyde. Reaction R02291 (asd), as in step 2 of reaction sequence 2.
3) L-Aspartate 4-semialdehyde => L-Homoserine. L-Homoserine + NAD+ <=> L-Aspartate 4-semialdehyde + NADH + H+ (R01773, EC 1.1.1.3). Catalysed by homoserine dehydrogenase: hom (PGA1_c08650). Alternatively: L-Homoserine + NADP+ <=> L-Aspartate 4-semialdehyde + NADPH + H+ (R01775, EC 1.1.1.3). Catalysed by homoserine dehydrogenase: hom.
4) L-Homoserine => O-Succinyl-L-homoserine. Succinyl-CoA + L-Homoserine <=> CoA + O-Succinyl-L-homoserine (R01777, EC 2.3.1.46). Catalysed by homoserine O-succinyltransferase/O-acetyltransferase: metA (PGA1_c14560).
5) O-Succinyl-L-homoserine => L-Cystathionine. Reaction R03260. No gene is listed for this step.
6) From the product of step 3: L-Homoserine => O-Phospho-L-homoserine. Reaction R01771. No gene is listed for this step.
7) O-Phospho-L-homoserine => L-Cystathionine. Reaction R13363. No gene is listed for this step.
8) L-Cystathionine => L-Homocysteine. L-Cystathionine + H2O <=> L-Homocysteine + Ammonia + Pyruvate (R01286, EC 4.4.1.13). Catalysed by cysteine-S-conjugate beta-lyase: patB (PGA1_c00860).
9) L-Homocysteine => L-Methionine. 5-Methyltetrahydrofolate + L-Homocysteine <=> Tetrahydrofolate + L-Methionine (R00946, EC 2.1.1.13). Catalysed by 5-methyltetrahydrofolate--homocysteine methyltransferase: PGA1_c13370, PGA1_c16040. Alternatively: 5-Methyltetrahydropteroyltri-L-glutamate + L-Homocysteine <=> Tetrahydropteroyltri-L-glutamate + L-Methionine (R04405, EC 2.1.1.14). Catalysed by 5-methyltetrahydropteroyltriglutamate--homocysteine methyltransferase: PGA1_c27430.

Reaction sequence 14 (genes listed for only part of it):
1) 5-Phospho-alpha-D-ribose 1-diphosphate => 1-(5-Phospho-D-ribosyl)-ATP. 1-(5-Phospho-D-ribosyl)-ATP + Diphosphate <=> ATP + 5-Phospho-alpha-D-ribose 1-diphosphate (R01071, EC 2.4.2.17). Catalysed by ATP phosphoribosyltransferase: hisG (PGA1_c29870); ATP phosphoribosyltransferase regulatory subunit: PGA1_c29880.
2) 1-(5-Phospho-D-ribosyl)-ATP => Phosphoribosyl-AMP. 1-(5-Phospho-D-ribosyl)-ATP + H2O <=> Phosphoribosyl-AMP + Diphosphate (R04035, EC 3.6.1.31). Catalysed by phosphoribosyl-ATP pyrophosphohydrolase: hisE (PGA1_c09230).
3) Phosphoribosyl-AMP => 5-(5-Phospho-D-ribosylaminoformimino)-1-(5-phosphoribosyl)-imidazole-4-carboxamide. Phosphoribosyl-AMP + H2O <=> 5-(5-Phospho-D-ribosylaminoformimino)-1-(5-phosphoribosyl)-imidazole-4-carboxamide (R04037, EC 3.5.4.19). Catalysed by phosphoribosyl-AMP cyclohydrolase: hisl (PGA1_c14400).
4) 5-(5-Phospho-D-ribosylaminoformimino)-1-(5-phosphoribosyl)-imidazole-4-carboxamide <=> N-(5'-Phospho-D-1'-ribulosylformimino)-5-amino-1-(5''-phospho-D-ribosyl)-4-imidazolecarboxamide (R04640, EC 5.3.1.16). Catalysed by phosphoribosylformimino-5-aminoimidazole carboxamide ribotide isomerase: hisA (PGA1_c09270), PGA1_c17910.
5) N-(5'-Phospho-D-1'-ribulosylformimino)-5-amino-1-(5''-phospho-D-ribosyl)-4-imidazolecarboxamide => D-erythro-1-(Imidazol-4-yl)glycerol 3-phosphate. N-(5'-Phospho-D-1'-ribulosylformimino)-5-amino-1-(5''-phospho-D-ribosyl)-4-imidazolecarboxamide + L-Glutamine <=> D-erythro-1-(Imidazol-4-yl)glycerol 3-phosphate + 1-(5'-Phosphoribosyl)-5-amino-4-imidazolecarboxamide + L-Glutamate (R04558, EC 4.3.2.10). Catalysed by imidazole glycerol-phosphate synthase subunit HisF: hisF (PGA1_c09240); imidazole glycerol-phosphate synthase subunit HisH: hisH (PGA1_c09320).
6) D-erythro-1-(Imidazol-4-yl)glycerol 3-phosphate => 3-(Imidazol-4-yl)-2-oxopropyl phosphate. D-erythro-1-(Imidazol-4-yl)glycerol 3-phosphate <=> 3-(Imidazol-4-yl)-2-oxopropyl phosphate + H2O (R03457, EC 4.2.1.19). Catalysed by imidazoleglycerol-phosphate dehydratase: hisB (PGA1_c09330).
7) 3-(Imidazol-4-yl)-2-oxopropyl phosphate => L-Histidinol phosphate. L-Histidinol phosphate + 2-Oxoglutarate <=> 3-(Imidazol-4-yl)-2-oxopropyl phosphate + L-Glutamate (R03243, EC 2.6.1.9). Catalysed by histidinol-phosphate aminotransferase: PGA1_c23930, hisC (PGA1_c25240).
8) L-Histidinol phosphate => L-Histidinol. Reaction R03013. No gene is listed for this step.
9) L-Histidinol => L-Histidinal. L-Histidinol + NAD+ <=> L-Histidinal + NADH + H+ (R03012, EC 1.1.1.23). Catalysed by histidinol dehydrogenase: hisD4 (PGA1_c31190).
10) L-Histidinal => L-Histidine. L-Histidinal + H2O + NAD+ <=> L-Histidine + NADH + H+ (R01163, EC 1.1.1.23). Catalysed by histidinol dehydrogenase: hisD4.

Reaction sequence 15:
1) Chorismate <=> Prephenate (R01715, EC 5.4.99.5). Catalysed by chorismate mutase: PGA1_c00590.
2) Prephenate => Phenylpyruvate. Prephenate <=> Phenylpyruvate + H2O + CO2 (R01373, EC 4.2.1.51). Catalysed by prephenate dehydratase: PGA1_c30200.
3) Phenylpyruvate => L-Phenylalanine. L-Phenylalanine + 2-Oxoglutarate <=> Phenylpyruvate + L-Glutamate (R00694, EC 2.6.1.1, 2.6.1.9). Catalysed by aspartate aminotransferase: aatA (PGA1_c21250); aspartate aminotransferase: tyrB (PGA1_c29420); histidinol-phosphate aminotransferase: PGA1_c23930, hisC.

Reaction sequence 16:
1) Chorismate => Prephenate. Reaction R01715 (PGA1_c00590), as in step 1 of reaction sequence 15.
2) Prephenate => 3-(4-Hydroxyphenyl)pyruvate. Prephenate + NAD+ <=> 3-(4-Hydroxyphenyl)pyruvate + CO2 + NADH + H+ (R01728, EC 1.3.1.12). Catalysed by cyclohexadieny/prephenate dehydrogenase: tyrC (PGA1_c25230); prephenate dehydrogenase: PGA1_c06690.
3) 3-(4-Hydroxyphenyl)pyruvate => L-Tyrosine. L-Tyrosine + 2-Oxoglutarate <=> 3-(4-Hydroxyphenyl)pyruvate + L-Glutamate (R00734, EC 2.6.1.1, 2.6.1.9). Catalysed by aspartate aminotransferase: aatA; aspartate aminotransferase: tyrB; histidinol-phosphate aminotransferase: PGA1_c23930, hisC.

Reaction sequence 17 (genes listed for only part of it):
1) Pyruvate => (R)-2-Methylmalate. Reaction R07399. No gene is listed for this step.
2) (R)-2-Methylmalate => 2-Methylmaleate. (R)-2-Methylmalate <=> 2-Methylmaleate + H2O (R03896, EC 4.2.1.35). Catalysed by 3-isopropylmalate/(R)-2-methylmalate dehydratase large subunit: leuC (PGA1_c29780); 3-isopropylmalate/(R)-2-methylmalate dehydratase small subunit: leuD (PGA1_c29790).
3) 2-Methylmaleate => D-erythro-3-Methylmalate. 2-Methylmaleate + H2O <=> D-erythro-3-Methylmalate (R03898, EC 4.2.1.35). Catalysed by 3-isopropylmalate/(R)-2-methylmalate dehydratase large subunit: leuC; 3-isopropylmalate/(R)-2-methylmalate dehydratase small subunit: leuD.
4) D-erythro-3-Methylmalate => 2-Oxobutanoate. 2-Oxobutanoate + CO2 + NADH + H+ <=> D-erythro-3-Methylmalate + NAD+ (R00994, EC 1.1.1.85). Catalysed by 3-isopropylmalate dehydrogenase: leuB (PGA1_c29830).

Further reactions:
* N-Acetyl-L-citrulline => L-Citrulline. N-Acetyl-L-citrulline + H2O <=> Acetate + L-Citrulline (R09107, EC 3.5.1.16). Catalysed by acetylornithine deacetylase: argE1, argE2.
* L-Threonine => 2-Oxobutanoate. L-Threonine <=> 2-Oxobutanoate + Ammonia (R00996, EC 4.3.1.19). Catalysed by threonine dehydratase: PGA1_c04590, ilvA (PGA1_c34900), PGA1_c36290.
* L-Methionine => S-Adenosyl-L-methionine. Orthophosphate + Diphosphate + S-Adenosyl-L-methionine <=> ATP + L-Methionine + H2O (R00177, EC 2.5.1.6). Catalysed by S-adenosylmethionine synthetase: metK (PGA1_c04780).
* L-Arginine => L-Ornithine + Urea. L-Arginine + H2O <=> L-Ornithine + Urea (R00551, EC 3.5.3.1). Catalysed by arginase: arcA (PGA1_c16370).
* O-Phospho-L-homoserine => L-Threonine. O-Phospho-L-homoserine + H2O <=> L-Threonine + Orthophosphate (R01466, EC 4.2.3.1). Catalysed by threonine synthase: thrC (PGA1_c06310).
* D-Fructose 1,6-bisphosphate <=> D-Glyceraldehyde 3-phosphate. D-Fructose 1,6-bisphosphate <=> Glycerone phosphate + D-Glyceraldehyde 3-phosphate (R01068, EC 4.1.2.13). Catalysed by fructose-bisphosphate aldolase, class I: fda (PGA1_c23910); fructose-bisphosphate aldolase, class II: PGA1_c07220.
* L-Arogenate => L-Tyrosine. L-Arogenate + NAD+ <=> L-Tyrosine + CO2 + NADH + H+ (R00732, EC 1.3.1.43). Catalysed by cyclohexadieny/prephenate dehydrogenase: tyrC.
* L-Arogenate => L-Phenylalanine. L-Arogenate <=> L-Phenylalanine + H2O + CO2 (R00691, EC 4.2.1.51). Catalysed by prephenate dehydratase: PGA1_c30200.
* D-Ribose 5-phosphate => 5-Phospho-alpha-D-ribose 1-diphosphate. ATP + D-Ribose 5-phosphate <=> AMP + 5-Phospho-alpha-D-ribose 1-diphosphate (R01049, EC 2.7.6.1). Catalysed by ribose-phosphate pyrophosphokinase: prs (PGA1_c25050).
* N6-(L-1,3-Dicarboxypropyl)-L-lysine => L-Lysine. N6-(L-1,3-Dicarboxypropyl)-L-lysine + NAD+ + H2O <=> L-Lysine + 2-Oxoglutarate + NADH + H+ (R00715, EC 1.5.1.7). Catalysed by saccharopine dehydrogenase (NAD+, L-lysine forming): PGA1_c32690.
* Pyruvate => Oxaloacetate. ATP + Pyruvate + HCO3- <=> ADP + Orthophosphate + Oxaloacetate (R00344, EC 6.4.1.1). Catalysed by pyruvate carboxylase: pyc (PGA1_c09420).
* 3-Methyl-2-oxobutanoic acid => alpha-Isopropylmalate. alpha-Isopropylmalate + CoA <=> Acetyl-CoA + 3-Methyl-2-oxobutanoic acid + H2O (R01213, EC 2.3.3.13). Catalysed by 2-isopropylmalate synthase: PGA1_c16460, leuA (PGA1_c26470).
* alpha-Isopropylmalate => (2R,3S)-3-Isopropylmalate. (2R,3S)-3-Isopropylmalate <=> alpha-Isopropylmalate (R10170, EC 4.2.1.33). Catalysed by 3-isopropylmalate/(R)-2-methylmalate dehydratase large subunit: leuC; 3-isopropylmalate/(R)-2-methylmalate dehydratase small subunit: leuD.
* (2R,3S)-3-Isopropylmalate => 4-Methyl-2-oxopentanoate. (2R,3S)-3-Isopropylmalate + NAD+ <=> 4-Methyl-2-oxopentanoate + CO2 + NADH + H+ (R10052, EC 1.1.1.85). Catalysed by 3-isopropylmalate dehydrogenase: leuB.
* L-Aspartate <=> Oxaloacetate. L-Aspartate + 2-Oxoglutarate <=> Oxaloacetate + L-Glutamate (R00355, EC 2.6.1.1). Catalysed by aspartate aminotransferase: aatA; aspartate aminotransferase: tyrB.
* L-Glutamate => L-Glutamine. ATP + L-Glutamate + Ammonia <=> ADP + Orthophosphate + L-Glutamine (R00253, EC 6.3.1.2). Catalysed by glutamine synthetase: PGA1_c05550, puuA1 (PGA1_c11520), puuA2 (PGA1_c11540), glnA (PGA1_c18720), PGA1_c23340, PGA1_c27180.
* L-Glutamine => L-Glutamate. 2 L-Glutamate + NADP+ <=> L-Glutamine + 2-Oxoglutarate + NADPH + H+ (R00114, EC 1.4.1.13). Catalysed by glutamate synthase (NADPH) large chain: gltB (PGA1_c36100); glutamate synthase (NADPH) small chain: gltD (PGA1_c36090).
* L-Threonine <=> Glycine. L-Threonine <=> Glycine + Acetaldehyde (R00751, EC 4.1.2.48). Catalysed by threonine aldolase: ltaE (PGA1_c25010).
* Glycine <=> L-Serine. 5,10-Methylenetetrahydrofolate + Glycine + H2O <=> Tetrahydrofolate + L-Serine (R00945, EC 2.1.2.1). Catalysed by glycine hydroxymethyltransferase: glyA (PGA1_c11870), PGA1_c24580.
* L-Serine => Pyruvate. L-Serine <=> Pyruvate + Ammonia (R00220, EC 4.3.1.17, 4.3.1.19). Catalysed by L-serine dehydratase: tdcG (PGA1_c23770); threonine dehydratase: PGA1_c04590, ilvA, PGA1_c36290.
* L-Ornithine => L-Proline. L-Ornithine <=> L-Proline + Ammonia (R00671, EC 4.3.1.12). Catalysed by ornithine cyclodeaminase: arcB (PGA1_c16390).
* (S)-1-Pyrroline-5-carboxylate => L-Proline. L-Proline + NAD+ <=> (S)-1-Pyrroline-5-carboxylate + NADH + H+ (R01248, EC 1.5.1.2). Catalysed by pyrroline-5-carboxylate reductase: proC.
* O-Phospho-L-serine => L-Cysteine. O-Phospho-L-serine + Hydrogen sulfide <=> L-Cysteine + Orthophosphate (R07274, EC 2.5.1.47). Catalysed by cysteine synthase: cysK.
* L-Histidinol => L-Histidine. L-Histidinol + 2 NAD+ + H2O <=> L-Histidine + 2 NADH + 2 H+ (R01158, EC 1.1.1.23). Catalysed by histidinol dehydrogenase: hisD4.
* L-Leucine <=> 4-Methyl-2-oxopentanoate. L-Leucine + 2-Oxoglutarate <=> 4-Methyl-2-oxopentanoate + L-Glutamate (R01090, EC 2.6.1.42). Catalysed by branched-chain amino acid aminotransferase: PGA1_c04020, ilvE, PGA1_c34960.

Name of this pathway: Biosynthesis of amino acids - Phaeobacter inhibens DSM 17395
KEGG pathway pga01230
Class: Pathway map

This map presents a modular architecture of the biosynthesis pathways of twenty amino acids, which may be viewed as consisting of the core part and its extensions. The core part is the KEGG module for conversion of three-carbon compounds from glyceraldehyde-3P to pyruvate, together with the pathways around serine and glycine. This KEGG module is the most conserved one in the KEGG MODULE database and is found in almost all the completely sequenced genomes. The extensions are the pathways containing the reaction modules RM001, RM033, RM032, and RM002 for biosynthesis of branched-chain amino acids (left) and basic amino acids (bottom), and the pathways for biosynthesis of histidine and aromatic amino acids (top right). It is interesting to note that the so-called essential amino acids that cannot be synthesized in human and other organisms generally appear in these extensions. Furthermore, the bottom extension of basic amino acids appears to be most divergent containing multiple pathways for lysine biosynthesis and multiple gene sets for arginine biosynthesis.

Modules complete in this genome:
* Valine/isoleucine biosynthesis, pyruvate => valine / 2-oxobutanoate => isoleucine (M00019)
* Serine biosynthesis, glycerate-3P => serine (M00020)
* Cysteine biosynthesis, serine => cysteine (M00021)
* Shikimate pathway, phosphoenolpyruvate + erythrose-4P => chorismate (M00022)
* Tryptophan biosynthesis, chorismate => tryptophan (M00023)
* Ornithine biosynthesis, glutamate => ornithine (M00028)
* Citrate cycle, first carbon oxidation, oxaloacetate => 2-oxoglutarate (M00010)
* Glycolysis, core module involving three-carbon compounds (M00002)
* PRPP biosynthesis, ribose-5P => PRPP (M00005)
* Pentose phosphate pathway, non-oxidative phase, fructose-6P => ribose-5P (M00007)
* Proline biosynthesis, glutamate => proline (M00015)
* Lysine biosynthesis, succinyl-DAP pathway, aspartate => lysine (M00016)
* Isoleucine biosynthesis, threonine => 2-oxobutanoate => isoleucine (M00570)
* Leucine biosynthesis, 2-oxoisovalerate => 2-oxoisocaproate (M00432)
* Arginine biosynthesis, ornithine => arginine (M00844)
